One subsystem of Path2Models BMID000000142278, a genome-scale metabolic model of Amphibacillus xylanus (strain ATCC 51415 / DSM 6626 / JCM 7361 / LMG 17667 / NBRC 15112 / Ep01): 24 reactions and 26 genes.
The model assigns no subsystems; reactions are grouped by the KEGG pathway of their KEGG reaction, so a group may be only a fragment of its pathway. Arrows are two-way because the pipeline did not curate directions.

reaction | equation | compartment | EC | gene rule | PMID
(S)-malate hydro-lyase (fumarate-forming) | H2O + fumarate(2-) <-> (S)-malate | intracellular | 4.2.1.2 | AXY_18470 | -
(S)-malate:NAD+ oxidoreductase (decarboxylating) | NAD(+) + (S)-malate <-> NADH(2-) + CO(2) + pyruvate | intracellular | 1.1.1.38, 1.1.1.39, 1.1.1.40, 4.1.1.3 | AXY_09270 | -
pyruvate:thiamin diphosphate acetaldehydetransferase (decarboxylating) | H(+) + H(+) + pyruvate + Thiamine diphosphate <-> CO(2) + 2-Hydroxyethyl-ThPP | intracellular | 1.2.4.1, 2.2.1.6, 4.1.1.1 | AXY_16190 or AXY_16200 or AXY_16450 or AXY_16460 or AXY_11860 or AXY_16170 or AXY_16180 | -
R03270 | H(+) + [Dihydrolipoyllysine-residue acetyltransferase] S-acetyldihydrolipoyllysine + Thiamine diphosphate <-> 2-Hydroxyethyl-ThPP + Enzyme N6-(lipoyl)lysine | intracellular | 1.2.4.1 | AXY_16190 or AXY_16200 or AXY_11860 or AXY_16170 or AXY_16180 | -
enzyme N6-(dihydrolipoyl)lysine:NAD+ oxidoreductase | H(+) + NADH(2-) + Enzyme N6-(lipoyl)lysine <-> dihydrolipoylprotein + NAD(+) | intracellular | 1.8.1.4 | AXY_11860 or AXY_16170 or AXY_11870 or AXY_11880 or AXY_11890 or AXY_16180 or AXY_16190 or AXY_16200 | -
acetyl-CoA:enzyme N6-(dihydrolipoyl)lysine S-acetyltransferase | dihydrolipoylprotein + acetyl-CoA(4-) <-> CoA + [Dihydrolipoyllysine-residue acetyltransferase] S-acetyldihydrolipoyllysine | intracellular | 2.3.1.12 | AXY_16180 or AXY_11860 or AXY_16170 or AXY_16190 or AXY_16200 | -
acetaldehyde:NAD+ oxidoreductase (CoA-acetylating) | H(+) + NADH(2-) + acetyl-CoA(4-) <-> CoA + acetaldehyde + NAD(+) | intracellular | 1.2.1.10 | AXY_03010 | -
phosphate:oxaloacetate carboxy-lyase (adding phosphate;phosphoenolpyruvate-forming) | H(+) + oxaloacetate + phosphate <-> CO(2) + H2O + phosphoenolpyruvate | intracellular | 4.1.1.31 | AXY_19320 | -
pyruvate:ferredoxin 2-oxidoreductase (CoA-acetylating) | H(+) + CO(2) + reduced ferredoxin + acetyl-CoA(4-) <-> CoA + oxidized ferredoxin + pyruvate | intracellular | 1.2.7.-, 1.2.7.1 | AXY_03030 or AXY_11860 or AXY_16170 or AXY_16180 or AXY_16190 or AXY_16200 | -
ATP:pyruvate 2-O-phosphotransferase | pyruvate + ATP <-> H(+) + ADP + phosphoenolpyruvate | intracellular | 2.7.1.40 | AXY_09310 | -
NTP:pyruvate O2-phosphotransferase | pyruvate + ribonucleoside triphosphate <-> ribonucleoside diphosphate + phosphoenolpyruvate | intracellular | 2.7.1.40 | AXY_09310 | -
ATP:oxaloacetate carboxy-lyase (transphosphorylating;phosphoenolpyruvate-forming) | CO(2) + ADP + phosphoenolpyruvate <-> ATP + oxaloacetate | intracellular | 4.1.1.49 | AXY_19320 | -
GTP:oxaloacetate carboxy-lyase (adding GTP;phosphoenolpyruvate-forming) | H(+) + oxaloacetate + GTP <-> CO(2) + GDP(2-) + phosphoenolpyruvate | intracellular | 4.1.1.32 | AXY_19320 | -
ITP:oxaloacetate carboxy-lyase (adding ITP; phosphoenolpyruvate-forming) | H(+) + CO(2) + phosphoenolpyruvate + IDP <-> ITP(3-) + oxaloacetate | intracellular | 4.1.1.32, 4.1.1.49 | AXY_19320 | -
ATP:pyruvate,water phosphotransferase | H2O + pyruvate + ATP <-> 2 H(+) + AMP + phosphoenolpyruvate + phosphate | intracellular | 2.7.9.2 | AXY_09310 | -
Acetyl-CoA:formate C-acetyltransferase | CoA + pyruvate <-> acetyl-CoA(4-) + formate | intracellular | 1.97.1.4, 2.3.1.54 | AXY_03030 or AXY_11860 or AXY_16170 or AXY_16180 or AXY_16190 or AXY_16200 | -
Acetyl-CoA:acetyl-CoA C-acetyltransferase | CoA + acetoacetyl-CoA(4-) <-> 2 acetyl-CoA(4-) | intracellular | 2.3.1.16, 2.3.1.9 | AXY_13160 | -
acetyl-CoA:3-methyl-2-oxobutanoate C-acetyltransferase (thioester-hydrolysing, carboxymethyl-forming) | H2O + acetyl-CoA(4-) + 3-methyl-2-oxobutanoate <-> H(+) + CoA + (2S)-2-isopropylmalate(2-) | intracellular | 2.3.3.13, 4.1.3.12 | AXY_16480 | -
acetyl-CoA:phosphate acetyltransferase | CoA + acetyl phosphate(2-) <-> acetyl-CoA(4-) + phosphate | intracellular | 2.3.1.8 | AXY_20770 | -
Acetyl-CoA:carbon-dioxide ligase (ADP-forming) | H(+) + malonyl-CoA(5-) + ADP + phosphate <-> acetyl-CoA(4-) + ATP + bicarbonate | intracellular | 6.4.1.2 | AXY_09280 or AXY_09290 or AXY_11710 or AXY_11720 | -
ATP:acetate phosphotransferase | acetyl phosphate(2-) + ADP <-> acetate + ATP | intracellular | 2.7.2.1, 2.7.2.15 | AXY_09200 | -
Acetyl phosphate phosphohydrolase | H2O + acetyl phosphate(2-) <-> H(+) + acetate + phosphate | intracellular | 3.6.1.7 | AXY_12930 | -
diphosphate:acetate phosphotransferase | acetyl phosphate(2-) + phosphate <-> diphosphate(3-) + acetate | intracellular | 2.7.2.12 | AXY_09200 | -
(R)-S-Lactoylglutathione methylglyoxal-lyase (isomerizing) | methylglyoxal + glutathione <-> (R)-S-lactoylglutathionate(1-) | intracellular | 4.4.1.5 | AXY_23440 | -

Subsystem: Pyruvate metabolism